One subsystem of Gut microbiome atlas model msp_0573, a genome-scale metabolic model of Eggerthella lenta (metagenomic species pangenome msp_0573): 9 reactions.
The model file names no subsystems; reactions are grouped by the subsystem or pathway that their identifiers have in BiGG, VMH, KEGG or MetaCyc, so a group may be only a fragment of its pathway.

1. Propinol adenylate:CoA ligase (AMP-forming), EC 6.2.1.1, 6.2.1.17
   CoA + Propionyladenylate => AMP + Propionyl-CoA  (cytosol)

2. acetyl-CoA:phosphate acetyltransferase, EC 2.3.1.8
   Phosphate + H+ + Propionyl-CoA <=> CoA + Propionyl phosphate  (cytosol)

3. ATP:acetate phosphotransferase, EC 2.7.2.1, 2.7.2.15
   ADP + Propionyl phosphate => ATP + H+ + Propionate  (cytosol)

4. Propanoyl-CoA:(acceptor) 2,3-oxidoreductase, EC 1.3.99.3
   Propionyl-CoA + Electron-transferring flavoprotein <=> Acrylyl-CoA + Reduced electron-transferring flavoprotein  (cytosol)

5. 2-oxobutanoate:ferredoxin 2-oxidoreductase (CoA-propanoylating), EC 1.2.7.1, 1.2.7.2
   CoA + 2-Oxobutyrate + 2 Oxidizedferredoxin <=> CO2 + 2 H+ + Propionyl-CoA + 2 Reducedferredoxin  (cytosol)

6. 2-Hydroxybutyrate:NAD+ oxidoreductase, EC 1.1.1.27
   NADH + H+ + 2-Oxobutyrate => NAD + 2-Hydroxybutyrate  (cytosol)

7. Glycerone-phosphate phospho-lyase, EC 4.2.3.3
   Glycerone-phosphate => Phosphate + H+ + 2-Oxopropanal  (cytosol)

8. Propanoate:CoA ligase (AMP-forming), EC 6.2.1.1, 6.2.1.17
   PPi + Propionyladenylate => ATP + H+ + Propionate  (cytosol)

9. Acetyl-CoA:formate C-acetyltransferase, EC 2.3.1.54
   CoA + 2-Oxobutyrate => Formate + Propionyl-CoA  (cytosol)

Subsystem: Propanoate metabolism